# Biosynthesis of cofactors - Dietzia lutea (part 1 of 2)
KEGG pathway dlu01240
Organism: Dietzia lutea (Prokaryotes > Bacteria > Actinomycetota > Dietzia)
The steps and any description are KEGG's general ones. This genome's genes are matched to them by orthology.
Class: Pathway map

Cobalamin biosynthesis, cobyrinate a,c-diamide => cobalamin (module M00122, complete in this genome)
(1) Cob(II)yrinate a,c diamide => Adenosyl cobyrinate a,c diamide. 2 ATP + 2 Cob(II)yrinate a,c diamide + [Reduced NADPH---hemoprotein reductase] <=> 2 Triphosphate + 2 Adenosyl cobyrinate a,c diamide + [Oxidized NADPH---hemoprotein reductase] (R12184, EC 2.5.1.17). Catalysed by cob(I)alamin adenosyltransferase: A6035_04030; cob(I)alamin adenosyltransferase: A6035_16445.
(2) Adenosyl cobyrinate a,c diamide => Adenosyl cobyrinate hexaamide. Adenosyl cobyrinate a,c diamide + 4 L-Glutamine + 4 ATP + 4 H2O <=> Adenosyl cobyrinate hexaamide + 4 L-Glutamate + 4 Orthophosphate + 4 ADP (R05225, EC 6.3.5.10). Catalysed by adenosylcobyric acid synthase: A6035_16465.
(3) Adenosyl cobyrinate hexaamide => Adenosyl cobinamide. ATP + Adenosyl cobyrinate hexaamide + (R)-1-Aminopropan-2-ol <=> ADP + Orthophosphate + Adenosyl cobinamide (R07302, EC 6.3.1.10). Catalysed by adenosylcobinamide-phosphate synthase: A6035_06060.
(4) Adenosyl cobinamide => Adenosyl cobinamide phosphate. Adenosyl cobinamide + ATP <=> Adenosyl cobinamide phosphate + ADP (R05221, EC 2.7.1.156). Catalysed by adenosylcobinamide kinase / adenosylcobinamide-phosphate guanylyltransferase: A6035_16225. Alternatively: Adenosyl cobinamide + GTP <=> Adenosyl cobinamide phosphate + GDP (R06558, EC 2.7.1.156). Catalysed by adenosylcobinamide kinase / adenosylcobinamide-phosphate guanylyltransferase: A6035_16225.
* Alternative to steps 3-4: Adenosyl cobyrinate hexaamide => Adenosyl cobinamide phosphate. Adenosyl cobyrinate hexaamide + D-1-Aminopropan-2-ol O-phosphate + ATP <=> Adenosyl cobinamide phosphate + ADP + Orthophosphate (R06529, EC 6.3.1.10). Catalysed by adenosylcobinamide-phosphate synthase: A6035_06060.
(5) Adenosyl cobinamide phosphate => Adenosine-GDP-cobinamide. Adenosyl cobinamide phosphate + GTP <=> Adenosine-GDP-cobinamide + Diphosphate (R05222, EC 2.7.7.62). Catalysed by adenosylcobinamide kinase / adenosylcobinamide-phosphate guanylyltransferase: A6035_16225.
(6) New starting compound: Dimethylbenzimidazole => N1-(5-Phospho-alpha-D-ribosyl)-5,6-dimethylbenzimidazole. Nicotinate D-ribonucleotide + Dimethylbenzimidazole <=> Nicotinate + N1-(5-Phospho-alpha-D-ribosyl)-5,6-dimethylbenzimidazole + H+ (R04148, EC 2.4.2.21). Catalysed by nicotinate-nucleotide--dimethylbenzimidazole phosphoribosyltransferase: A6035_06225.
(7) N1-(5-Phospho-alpha-D-ribosyl)-5,6-dimethylbenzimidazole => alpha-Ribazole. N1-(5-Phospho-alpha-D-ribosyl)-5,6-dimethylbenzimidazole + H2O <=> alpha-Ribazole + Orthophosphate (R04594, EC 3.1.3.73). Catalysed by ribonuclease H / adenosylcobalamin/alpha-ribazole phosphatase: A6035_06100.
(8) Adenosine-GDP-cobinamide + alpha-Ribazole => Cobamide coenzyme. Cobamide coenzyme + GMP <=> Adenosine-GDP-cobinamide + alpha-Ribazole (R05223, EC 2.7.8.26). Catalysed by adenosylcobinamide-GDP ribazoletransferase: A6035_06220.

Heme biosynthesis, bacteria, glutamyl-tRNA => coproporphyrin III => heme (module M00926, complete in this genome)
(1) L-Glutamyl-tRNA(Glu) => (S)-4-Amino-5-oxopentanoate. L-Glutamyl-tRNA(Glu) + NADPH + H+ <=> (S)-4-Amino-5-oxopentanoate + tRNA(Glu) + NADP+ (R04109, EC 1.2.1.70). Catalysed by glutamyl-tRNA reductase: A6035_13290.
(2) (S)-4-Amino-5-oxopentanoate => 5-Aminolevulinate. 5-Aminolevulinate <=> (S)-4-Amino-5-oxopentanoate (R02272, EC 5.4.3.8). Catalysed by glutamate-1-semialdehyde 2,1-aminomutase: A6035_13250.
(3) 5-Aminolevulinate => Porphobilinogen. 2 5-Aminolevulinate <=> Porphobilinogen + 2 H2O (R00036, EC 4.2.1.24). Catalysed by porphobilinogen synthase: A6035_13275.
(4) Porphobilinogen => Hydroxymethylbilane. 4 Porphobilinogen + H2O <=> Hydroxymethylbilane + 4 Ammonia (R00084, EC 2.5.1.61). Catalysed by hydroxymethylbilane synthase: A6035_13285.
(5) Hydroxymethylbilane => Uroporphyrinogen III. Hydroxymethylbilane <=> Uroporphyrinogen III + H2O (R03165, EC 4.2.1.75). Catalysed by uroporphyrinogen-III synthase: A6035_04185; uroporphyrinogen III methyltransferase / synthase: A6035_13280.
(6) Uroporphyrinogen III => Coproporphyrinogen III. Uroporphyrinogen III <=> Coproporphyrinogen III + 4 CO2 (R03197, EC 4.1.1.37). Catalysed by uroporphyrinogen decarboxylase: A6035_08495.
(7) Coproporphyrinogen III => Coproporphyrin III. Coproporphyrinogen III + 3 Oxygen <=> Coproporphyrin III + 3 Hydrogen peroxide (R04178, EC 1.3.3.15). Catalysed by protoporphyrinogen/coproporphyrinogen III oxidase: A6035_08490.
(8) Coproporphyrin III => Fe-coproporphyrin III. Fe-coproporphyrin III + 2 H+ <=> Coproporphyrin III + Fe2+ (R11329, EC 4.99.1.9). Catalysed by protoporphyrin/coproporphyrin ferrochelatase: A6035_07910.
(9) Fe-coproporphyrin III => Heme. Fe-coproporphyrin III + 2 Hydrogen peroxide <=> Heme + 2 CO2 + 4 H2O (R11522, EC 1.3.98.5). Catalysed by hydrogen peroxide-dependent heme synthase: A6035_08485.

Siroheme biosynthesis, glutamyl-tRNA => siroheme (module M00846, complete in this genome)
(1) L-Glutamyl-tRNA(Glu) => (S)-4-Amino-5-oxopentanoate. Reaction R04109 (A6035_13290), as in step 1 of module M00926.
(2) (S)-4-Amino-5-oxopentanoate => 5-Aminolevulinate. Reaction R02272 (A6035_13250), as in step 2 of module M00926.
(3) 5-Aminolevulinate => Porphobilinogen. Reaction R00036 (A6035_13275), as in step 3 of module M00926.
(4) Porphobilinogen => Hydroxymethylbilane. Reaction R00084 (A6035_13285), as in step 4 of module M00926.
(5) Hydroxymethylbilane => Uroporphyrinogen III. Reaction R03165 (A6035_04185, A6035_13280), as in step 5 of module M00926.
(6) Uroporphyrinogen III => Precorrin 2. 2 S-Adenosyl-L-methionine + Uroporphyrinogen III <=> 2 S-Adenosyl-L-homocysteine + Precorrin 2 (R03194, EC 2.1.1.107). Catalysed by uroporphyrin-III C-methyltransferase / precorrin-2 dehydrogenase / sirohydrochlorin ferrochelatase: A6035_01230, A6035_08785; uroporphyrin-III C-methyltransferase: A6035_16345; uroporphyrinogen III methyltransferase / synthase: A6035_13280.
(7) Precorrin 2 => Sirohydrochlorin. Precorrin 2 + NAD+ <=> Sirohydrochlorin + NADH + H+ (R03947, EC 1.3.1.76). Catalysed by uroporphyrin-III C-methyltransferase / precorrin-2 dehydrogenase / sirohydrochlorin ferrochelatase: A6035_01230, A6035_08785.
(8) Sirohydrochlorin => Siroheme. Siroheme + 2 H+ <=> Fe2+ + Sirohydrochlorin (R02864, EC 4.99.1.4). Catalysed by uroporphyrin-III C-methyltransferase / precorrin-2 dehydrogenase / sirohydrochlorin ferrochelatase: A6035_01230, A6035_08785.

Tetrahydrofolate biosynthesis, GTP => THF (module M00126, complete in this genome)
(1) GTP => Formamidopyrimidine nucleoside triphosphate. GTP + H2O <=> Formamidopyrimidine nucleoside triphosphate (R00428, EC 3.5.4.16). Catalysed by GTP cyclohydrolase IA: A6035_03045.
(2) Formamidopyrimidine nucleoside triphosphate => 2,5-Diaminopyrimidine nucleoside triphosphate. Formamidopyrimidine nucleoside triphosphate + H2O <=> 2,5-Diaminopyrimidine nucleoside triphosphate + Formate (R05046, EC 3.5.4.16). Catalysed by GTP cyclohydrolase IA: A6035_03045.
(3) 2,5-Diaminopyrimidine nucleoside triphosphate <=> 2,5-Diamino-6-(5'-triphosphoryl-3',4'-trihydroxy-2'-oxopentyl)-amino-4-oxopyrimidine (R05048, EC 3.5.4.16). Catalysed by GTP cyclohydrolase IA: A6035_03045.
(4) 2,5-Diamino-6-(5'-triphosphoryl-3',4'-trihydroxy-2'-oxopentyl)-amino-4-oxopyrimidine => 7,8-Dihydroneopterin 3'-triphosphate. 7,8-Dihydroneopterin 3'-triphosphate + H2O <=> 2,5-Diamino-6-(5'-triphosphoryl-3',4'-trihydroxy-2'-oxopentyl)-amino-4-oxopyrimidine (R04639, EC 3.5.4.16). Catalysed by GTP cyclohydrolase IA: A6035_03045.
(5) 7,8-Dihydroneopterin 3'-triphosphate => Dihydroneopterin phosphate. Reaction R04638. No gene is listed for this step.
(6) Dihydroneopterin phosphate => 7,8-Dihydroneopterin. Reaction R04621. No gene is listed for this step.
* Alternative to steps 5-6: 7,8-Dihydroneopterin 3'-triphosphate => 7,8-Dihydroneopterin. 7,8-Dihydroneopterin 3'-triphosphate + 3 H2O <=> 7,8-Dihydroneopterin + 3 Orthophosphate (R04620, EC 3.1.3.1). Catalysed by alkaline phosphatase D: A6035_14250.
(7) 7,8-Dihydroneopterin => 6-(Hydroxymethyl)-7,8-dihydropterin. 7,8-Dihydroneopterin <=> Glycolaldehyde + 6-(Hydroxymethyl)-7,8-dihydropterin (R03504, EC 4.1.2.25). Catalysed by 7,8-dihydroneopterin aldolase/epimerase/oxygenase: A6035_03055.
(8) 6-(Hydroxymethyl)-7,8-dihydropterin => 6-Hydroxymethyl-7,8-dihydropterin diphosphate. ATP + 6-(Hydroxymethyl)-7,8-dihydropterin <=> AMP + 6-Hydroxymethyl-7,8-dihydropterin diphosphate (R03503, EC 2.7.6.3). Catalysed by 2-amino-4-hydroxy-6-hydroxymethyldihydropteridine diphosphokinase: A6035_03060.
(9) From the product of step 7: 6-(Hydroxymethyl)-7,8-dihydropterin => Dihydropteroate. 6-(Hydroxymethyl)-7,8-dihydropterin + 4-Aminobenzoate <=> Dihydropteroate + H2O (R03066, EC 2.5.1.15). Catalysed by dihydropteroate synthase: A6035_03050.
(10) From the product of step 8: 6-Hydroxymethyl-7,8-dihydropterin diphosphate => Dihydropteroate. 6-Hydroxymethyl-7,8-dihydropterin diphosphate + 4-Aminobenzoate <=> Diphosphate + Dihydropteroate (R03067, EC 2.5.1.15). Catalysed by dihydropteroate synthase: A6035_03050.
(11) Dihydropteroate => Dihydrofolate. ATP + Dihydropteroate + L-Glutamate <=> ADP + Orthophosphate + Dihydrofolate (R02237, EC 6.3.2.12, 6.3.2.17). Catalysed by dihydrofolate synthase / folylpolyglutamate synthase: A6035_05640.
(12) Dihydrofolate <=> Tetrahydrofolate. Tetrahydrofolate + NAD+ <=> Dihydrofolate + NADH + H+ (R00936, EC 1.5.1.3). Catalysed by dihydrofolate reductase: A6035_11145. Alternatively: Tetrahydrofolate + NADP+ <=> Dihydrofolate + NADPH + H+ (R00939, EC 1.5.1.3). Catalysed by dihydrofolate reductase: A6035_11145.

NAD biosynthesis, aspartate => quinolinate => NAD (module M00115, complete in this genome)
(1) L-Aspartate => Iminoaspartate. L-Aspartate + NAD+ <=> Iminoaspartate + NADH + H+ (R07410, EC 1.4.1.21). Catalysed by aspartate dehydrogenase: A6035_12405. Alternatively: L-Aspartate + NADP+ <=> Iminoaspartate + NADPH + H+ (R07407, EC 1.4.1.21). Catalysed by aspartate dehydrogenase: A6035_12405.
(2) Iminoaspartate => Quinolinate. Quinolinate + 2 H2O + Orthophosphate <=> Iminoaspartate + Glycerone phosphate (R04292, EC 2.5.1.72). Catalysed by quinolinate synthase: A6035_06630.
(3) Quinolinate => Nicotinate D-ribonucleotide. Nicotinate D-ribonucleotide + Diphosphate + CO2 <=> Quinolinate + 5-Phospho-alpha-D-ribose 1-diphosphate (R03348, EC 2.4.2.19). Catalysed by nicotinate-nucleotide pyrophosphorylase (carboxylating): A6035_06635.
(4) Nicotinate D-ribonucleotide => Deamino-NAD+. ATP + Nicotinate D-ribonucleotide <=> Diphosphate + Deamino-NAD+ (R03005, EC 2.7.7.18). Catalysed by nicotinate-nucleotide adenylyltransferase: A6035_05760.
(5) Deamino-NAD+ => NAD+. ATP + Deamino-NAD+ + Ammonia <=> AMP + Diphosphate + NAD+ (R00189, EC 6.3.1.5). Catalysed by NAD+ synthase: A6035_05215, A6035_15350.

Pyrimidine ribonucleotide biosynthesis, UMP => UDP/UTP,CDP/CTP (module M00052, complete in this genome)
(1) UMP <=> UDP. ATP + UMP <=> ADP + UDP (R00158, EC 2.7.4.22). Catalysed by uridylate kinase: pyrH (A6035_08865).
(2) UDP <=> UTP. ATP + UDP <=> ADP + UTP (R00156, EC 2.7.4.6). Catalysed by nucleoside-diphosphate kinase: A6035_05650.
(3) UTP => CTP. ATP + UTP + Ammonia <=> ADP + Orthophosphate + CTP (R00571, EC 6.3.4.2). Catalysed by CTP synthase: A6035_07175. Alternatively: ATP + UTP + L-Glutamine + H2O <=> ADP + Orthophosphate + CTP + L-Glutamate (R00573, EC 6.3.4.2). Catalysed by CTP synthase: A6035_07175.
(4) CTP <=> CDP. ATP + CDP <=> ADP + CTP (R00570, EC 2.7.4.6). Catalysed by nucleoside-diphosphate kinase: A6035_05650.

Pantothenate biosynthesis, valine/L-aspartate => pantothenate (module M00119, complete in this genome)
(1) L-Valine <=> 3-Methyl-2-oxobutanoic acid. L-Valine + 2-Oxoglutarate <=> 3-Methyl-2-oxobutanoic acid + L-Glutamate (R01214, EC 2.6.1.42). Catalysed by branched-chain amino acid aminotransferase: A6035_06215.
(2) 3-Methyl-2-oxobutanoic acid => 2-Dehydropantoate. 5,10-Methylenetetrahydrofolate + 3-Methyl-2-oxobutanoic acid + H2O <=> Tetrahydrofolate + 2-Dehydropantoate (R01226, EC 2.1.2.11). Catalysed by 3-methyl-2-oxobutanoate hydroxymethyltransferase: A6035_06130.
(3) 2-Dehydropantoate => (R)-Pantoate. (R)-Pantoate + NADP+ <=> 2-Dehydropantoate + NADPH + H+ (R02472, EC 1.1.1.169). Catalysed by 2-dehydropantoate 2-reductase: A6035_16820.
(4) New starting compound: L-Aspartate => beta-Alanine. L-Aspartate <=> beta-Alanine + CO2 (R00489, EC 4.1.1.11). Catalysed by aspartate 1-decarboxylase: A6035_03085.
(5) (R)-Pantoate + beta-Alanine => Pantothenate. ATP + (R)-Pantoate + beta-Alanine <=> AMP + Diphosphate + Pantothenate (R02473, EC 6.3.2.1). Catalysed by pantoate--beta-alanine ligase: A6035_03080.

Coenzyme A biosynthesis, pantothenate => CoA (module M00120, complete in this genome)
(1) Pantothenate => D-4'-Phosphopantothenate. ATP + Pantothenate <=> ADP + D-4'-Phosphopantothenate (R03018, EC 2.7.1.33). Catalysed by type I pantothenate kinase: A6035_10135; type III pantothenate kinase: A6035_03090.
(2) D-4'-Phosphopantothenate => (R)-4'-Phosphopantothenoyl-L-cysteine. CTP + D-4'-Phosphopantothenate + L-Cysteine <=> CMP + Diphosphate + (R)-4'-Phosphopantothenoyl-L-cysteine (R04231, EC 6.3.2.5). Catalysed by phosphopantothenoylcysteine decarboxylase / phosphopantothenate---cysteine ligase: A6035_08195.
(3) (R)-4'-Phosphopantothenoyl-L-cysteine => Pantetheine 4'-phosphate. (R)-4'-Phosphopantothenoyl-L-cysteine <=> Pantetheine 4'-phosphate + CO2 (R03269, EC 4.1.1.36). Catalysed by phosphopantothenoylcysteine decarboxylase / phosphopantothenate---cysteine ligase: A6035_08195.
(4) Pantetheine 4'-phosphate => Dephospho-CoA. ATP + Pantetheine 4'-phosphate <=> Diphosphate + Dephospho-CoA (R03035, EC 2.7.7.3). Catalysed by pantetheine-phosphate adenylyltransferase: A6035_09005.
(5) Dephospho-CoA => CoA. ATP + Dephospho-CoA <=> ADP + CoA (R00130, EC 2.7.1.24). Catalysed by dephospho-CoA kinase: A6035_06965.

Biotin biosynthesis, pimeloyl-ACP/CoA => biotin (module M00123, complete in this genome)
(1) Pimeloyl-[acyl-carrier protein] => 8-Amino-7-oxononanoate. Pimeloyl-[acyl-carrier protein] + L-Alanine <=> 8-Amino-7-oxononanoate + Acyl-carrier protein + CO2 (R10124, EC 2.3.1.47). Catalysed by 8-amino-7-oxononanoate synthase: A6035_02490.
(2) New starting compound: Pimeloyl-CoA => 8-Amino-7-oxononanoate. Pimeloyl-CoA + L-Alanine <=> 8-Amino-7-oxononanoate + CoA + CO2 (R03210, EC 2.3.1.47). Catalysed by 8-amino-7-oxononanoate synthase: A6035_02490.
(3) 8-Amino-7-oxononanoate => 7,8-Diaminononanoate. S-Adenosyl-L-methionine + 8-Amino-7-oxononanoate <=> S-Adenosyl-4-methylthio-2-oxobutanoate + 7,8-Diaminononanoate (R03231, EC 2.6.1.62). Catalysed by adenosylmethionine---8-amino-7-oxononanoate aminotransferase: A6035_02495.
(4) 7,8-Diaminononanoate => Dethiobiotin. ATP + 7,8-Diaminononanoate + CO2 <=> ADP + Orthophosphate + Dethiobiotin (R03182, EC 6.3.3.3). Catalysed by dethiobiotin synthetase: A6035_02485.
(5) Dethiobiotin => Biotin. Dethiobiotin + Sulfur donor + 2 S-Adenosyl-L-methionine + 2 e- + 2 H+ <=> Biotin + 2 L-Methionine + 2 5'-Deoxyadenosine (R01078, EC 2.8.1.6). Catalysed by biotin synthase: A6035_02500.

Adenine ribonucleotide biosynthesis, IMP => ADP,ATP (module M00049, complete in this genome)
(1) IMP => N6-(1,2-Dicarboxyethyl)-AMP. GTP + IMP + L-Aspartate <=> GDP + Orthophosphate + N6-(1,2-Dicarboxyethyl)-AMP (R01135, EC 6.3.4.4). Catalysed by adenylosuccinate synthase: A6035_14215.
(2) N6-(1,2-Dicarboxyethyl)-AMP => AMP. N6-(1,2-Dicarboxyethyl)-AMP <=> Fumarate + AMP (R01083, EC 4.3.2.2). Catalysed by adenylosuccinate lyase: A6035_03815.
(3) AMP => ADP. ATP + AMP <=> 2 ADP (R00127, EC 2.7.4.3). Catalysed by adenylate kinase: A6035_11360.
(4) ADP => ATP. ATP + NDP <=> ADP + Nucleoside triphosphate (R00331, EC 2.7.4.6). Catalysed by nucleoside-diphosphate kinase: A6035_05650.

Lipoic acid biosynthesis, plants and bacteria, octanoyl-ACP => dihydrolipoyl-E2/H (module M00881, complete in this genome)
(1) Octanoyl-[acp] => [Lipoyl-carrier protein E2]-N6-octanoyl-L-lysine. Octanoyl-[acp] + Lipoyl-carrier protein E2 <=> [Lipoyl-carrier protein E2]-N6-octanoyl-L-lysine + Acyl-carrier protein (R12427, EC 2.3.1.181). Catalysed by lipoyl(octanoyl) transferase: A6035_06190.
(2) [Lipoyl-carrier protein E2]-N6-octanoyl-L-lysine => Enzyme N6-(dihydrolipoyl)lysine. [Lipoyl-carrier protein E2]-N6-octanoyl-L-lysine + [Fe-S] cluster scaffold protein carrying a [4Fe-4S]2+ cluster + 2 S-Adenosyl-L-methionine + 2 Reduced [2Fe-2S] ferredoxin + 8 H+ <=> Enzyme N6-(dihydrolipoyl)lysine + [Fe-S] cluster scaffold protein + 2 Hydrogen sulfide + 4 Fe2+ + 2 L-Methionine + 2 5'-Deoxyadenosine + 2 Oxidized [2Fe-2S] ferredoxin (R12423, EC 2.8.1.8). Catalysed by lipoyl synthase: A6035_06185.
(3) From the substrate of step 1: Octanoyl-[acp] => [Glycine cleavage system H]-N6-octanoyl-L-lysine. Octanoyl-[acp] + Glycine cleavage system H <=> [Glycine cleavage system H]-N6-octanoyl-L-lysine + Acyl-carrier protein (R12428, EC 2.3.1.181). Catalysed by lipoyl(octanoyl) transferase: A6035_06190.
(4) [Glycine cleavage system H]-N6-octanoyl-L-lysine => Dihydrolipoylprotein. [Glycine cleavage system H]-N6-octanoyl-L-lysine + [Fe-S] cluster scaffold protein carrying a [4Fe-4S]2+ cluster + 2 S-Adenosyl-L-methionine + 2 Reduced [2Fe-2S] ferredoxin + 8 H+ <=> Dihydrolipoylprotein + [Fe-S] cluster scaffold protein + 2 Hydrogen sulfide + 4 Fe2+ + 2 L-Methionine + 2 5'-Deoxyadenosine + 2 Oxidized [2Fe-2S] ferredoxin (R12424, EC 2.8.1.8). Catalysed by lipoyl synthase: A6035_06185.

Cobalamin biosynthesis, aerobic, uroporphyrinogen III => precorrin 2 => cobyrinate a,c-diamide (module M00925, partly present)
(1) Uroporphyrinogen III => Precorrin 2. Reaction R03194 (A6035_01230, A6035_08785, A6035_16345, A6035_13280), as in step 6 of module M00846.
(2) Precorrin 2 => Precorrin 3A. S-Adenosyl-L-methionine + Precorrin 2 <=> S-Adenosyl-L-homocysteine + Precorrin 3A + H+ (R03948, EC 2.1.1.130). Catalysed by precorrin-2 C20-methyltransferase / precorrin-3B C17-methyltransferase: A6035_16385.
(3) Precorrin 3A => Precorrin 3B. Precorrin 3A + Oxygen + NADH + H+ <=> Precorrin 3B + NAD+ + H2O (R05217, EC 1.14.13.83). Catalysed by precorrin-3B synthase: A6035_07670, A6035_16375.
(4) Precorrin 3B => Precorrin 4. S-Adenosyl-L-methionine + Precorrin 3B <=> S-Adenosyl-L-homocysteine + Precorrin 4 (R05180, EC 2.1.1.131). Catalysed by precorrin-2 C20-methyltransferase / precorrin-3B C17-methyltransferase: A6035_16385.
(5) Precorrin 4 => Precorrin 5. S-Adenosyl-L-methionine + Precorrin 4 <=> S-Adenosyl-L-homocysteine + Precorrin 5 (R05181, EC 2.1.1.133). Catalysed by precorrin-4/cobalt-precorrin-4 C11-methyltransferase: A6035_16430.
(6) Precorrin 5 => Precorrin 6X. Precorrin 6X + Acetate + S-Adenosyl-L-homocysteine <=> Precorrin 5 + S-Adenosyl-L-methionine + H2O (R05219, EC 2.1.1.152). Catalysed by precorrin-6A synthase: A6035_16350.
(7) Precorrin 6X => Precorrin 6Y. Precorrin 6Y + NADP+ <=> Precorrin 6X + NADPH + H+ (R05150, EC 1.3.1.54). Catalysed by precorrin-6A/cobalt-precorrin-6A reductase: A6035_07675, A6035_16460.
(8) Precorrin 6Y => Precorrin 8X. 2 S-Adenosyl-L-methionine + Precorrin 6Y <=> 2 S-Adenosyl-L-homocysteine + Precorrin 8X + CO2 (R05149, EC 2.1.1.132). Catalysed by precorrin-6B C5,15-methyltransferase / cobalt-precorrin-6B C5,C15-methyltransferase: A6035_16435.
(9) Precorrin 8X <=> Hydrogenobyrinate (R05177, EC 5.4.99.61). Catalysed by precorrin-8X/cobalt-precorrin-8 methylmutase: cobH (A6035_16380).
(10) Hydrogenobyrinate => Hydrogenobyrinate a,c diamide. Reaction R05224. No gene is listed for this step.
(11) Hydrogenobyrinate a,c diamide => Cob(II)yrinate a,c diamide. Hydrogenobyrinate a,c diamide + Cobalt ion + ATP + H2O <=> Cob(II)yrinate a,c diamide + Orthophosphate + ADP + H+ (R05227, EC 6.6.1.2). Catalysed by cobaltochelatase CobN: cobN (A6035_16355).

Heme biosynthesis, plants and bacteria, glutamate => heme (module M00121, partly present)
(1) L-Glutamate => L-Glutamyl-tRNA(Glu). tRNA(Glu) + L-Glutamate + ATP <=> L-Glutamyl-tRNA(Glu) + Diphosphate + AMP (R05578, EC 6.1.1.17). Catalysed by glutamyl-tRNA synthetase: A6035_02185, A6035_09130.
(2) L-Glutamyl-tRNA(Glu) => (S)-4-Amino-5-oxopentanoate. Reaction R04109 (A6035_13290), as in step 1 of module M00926.
(3) (S)-4-Amino-5-oxopentanoate => 5-Aminolevulinate. Reaction R02272 (A6035_13250), as in step 2 of module M00926.
(4) 5-Aminolevulinate => Porphobilinogen. Reaction R00036 (A6035_13275), as in step 3 of module M00926.
(5) Porphobilinogen => Hydroxymethylbilane. Reaction R00084 (A6035_13285), as in step 4 of module M00926.
(6) Hydroxymethylbilane => Uroporphyrinogen III. Reaction R03165 (A6035_04185, A6035_13280), as in step 5 of module M00926.
(7) Uroporphyrinogen III => Coproporphyrinogen III. Reaction R03197 (A6035_08495), as in step 6 of module M00926.
(8) Coproporphyrinogen III => Protoporphyrinogen IX. Reaction R03220 or R06895. No gene is listed for this step.
(9) Protoporphyrinogen IX => Protoporphyrin. Protoporphyrinogen IX + 3 Oxygen <=> Protoporphyrin + 3 Hydrogen peroxide (R03222, EC 1.3.3.4). Catalysed by protoporphyrinogen/coproporphyrinogen III oxidase: A6035_08490.
(10) Protoporphyrin => Heme. Protoporphyrin + Fe2+ <=> Heme + 2 H+ (R00310, EC 4.98.1.1). Catalysed by protoporphyrin/coproporphyrin ferrochelatase: A6035_07910.
